One subsystem of Path2Models BMID000000141193, a genome-scale metabolic model of Capnocytophaga ochracea (strain ATCC 27872 / DSM 7271 / JCM 12966 / VPI 2845): 5 reactions and 2 genes.
The model assigns no subsystems; reactions are grouped by the KEGG pathway of their KEGG reaction, so a group may be only a fragment of its pathway. Arrows are two-way because the pipeline did not curate directions.

1. Plasmanylcholine 2-acylhydrolase, EC 3.1.1.4
   1-alkyl-sn-glycero-3-phosphocholine + fatty acid anion <=> 2-acyl-1-alkyl-sn-glycero-3-phosphocholine + H2O  (intracellular)
   Genes: COCH_RS10995 [Coch_2175]

2. Acyl-CoA:1-alkyl-sn-glycero-3-phosphocholine O-acyltransferase, EC 2.3.1.23, 2.3.1.63
   1-alkyl-sn-glycero-3-phosphocholine + acyl-CoA <=> CoA + 2-acyl-1-alkyl-sn-glycero-3-phosphocholine  (intracellular)
   Genes: COCH_RS10995 [Coch_2175]

3. 1-Alkyl-2-acetyl-sn-glycero-3-phosphocholine acetohydrolase, EC 3.1.1.47
   H(+) + 1-alkyl-sn-glycero-3-phosphocholine + acetate <=> 1-alkyl-2-acetyl-sn-glycero-3-phosphocholine + H2O  (intracellular)
   Genes: MetaCyc_GH5D_270_MONOMER

4. Plasmenylethanolamine 2-acylhydrolase, EC 3.1.1.4
   1-(alk-1-enyl)-sn-glycero-3-phosphoethanolamine + fatty acid anion <=> 1-(alk-1-enyl)-2-acyl-sn-glycero-3-phosphoethanolamine + H2O  (intracellular)
   Genes: COCH_RS10995 [Coch_2175]

5. Acyl-CoA:1-alkenylglycerophosphoethanolamine O-acyltransferase, EC 2.3.1.121
   CoA + 1-(alk-1-enyl)-2-acyl-sn-glycero-3-phosphoethanolamine <=> acyl-CoA + 1-(alk-1-enyl)-sn-glycero-3-phosphoethanolamine  (intracellular)
   Genes: COCH_RS10995 [Coch_2175]

Genes: COCH_RS10995, MetaCyc_GH5D_270_MONOMER

Subsystem: Ether lipid metabolism